One subsystem of 1122125.13 (emmamglass/ProbioticsAndWomensHealth), a genome-scale metabolic model of Inquilinus limosus DSM 16000: 27 reactions and 42 genes.
The model file names no subsystems; reactions are grouped by the subsystem or pathway that their identifiers have in BiGG, VMH, KEGG or MetaCyc, so a group may be only a fragment of its pathway.
Gene identifiers with a prefix, such as rbar:AWN76_000305, appear to be sequence matches in KEGG and can belong to other species.

reaction | equation | compartment | EC | gene rule | PMID
chitobiose N-acetylglucosaminohydrolase | Chitobiose + H2O ⇌ 2 N-Acetyl-beta-D-glucosamine | cytosol | 3.2.1.52 | rbar:AWN76_000305 or aak:AA2016_0161 or rmg:Rhom172_1941 or abra:BN85314460 or azt:TSH58p_22495 or cprv:CYPRO_2013 or pht:BLM14_01065 or mesp:C1M53_21850 | -
ATP:N-acyl-D-mannosamine 6-phosphotransferase | N-Acetyl-D-mannosamine + ATP ⇌ N-Acetylmannosamine 6-phosphate + ADP + H+ | cytosol | 2.7.1.60 | brj:BKD03_02805 or mop:Mesop_3034 | -
N-Acetyl-D-glucosamine 6-phosphate 2-epimerase | N-Acetyl-D-glucosamine 6-phosphate ⇌ N-Acetylmannosamine 6-phosphate | cytosol | 5.1.3.9 | brj:BKD03_02805 or lbo:LBWT_22030 | -
Atp:D-Glucosamine 6-Phosphotransferase | GLUM + ATP ⇌ ADP + H+ + D-Glucosamine phosphate | cytosol | 2.7.1.1, 2.7.1.8 | mesw:A9K65_034115 or masy:DPH57_12985 | -
Phosphoglucosamine Mutase | D-Glucosamine phosphate ⇌ D-Glucosamine1-phosphate | cytosol | 5.4.2.10 | aoz:HUE56_23750 | -
Glucosamine-1-Phosphate N-Acetyltransferase | Acetyl-CoA + D-Glucosamine1-phosphate → CoA + H+ + N-Acetyl-D-glucosamine1-phosphate | cytosol | 2.3.1.157 | ati:AL072_21330 or agv:OJF2_18810 | -
Udp-N-Acetylglucosamine Diphosphorylase | N-Acetyl-D-glucosamine1-phosphate + UTP ⇌ PPi + UDP-N-acetylglucosamine | cytosol | 2.7.7.23 | ati:AL072_21330 or agv:OJF2_18810 | -
Phosphoenolpyruvate:Udp-N-Acetyl-D-Glucosamine 1-Carboxyvinyl-Transferase | UDP-N-acetylglucosamine + Phosphoenolpyruvate → UDP-N-acetylglucosamine enolpyruvate + Phosphate | cytosol | 2.5.1.7 | psim:KR76_13505 or mpli:E1742_16830 or kqi:F1D05_32425 or rce:RC1_1653 or svc:STVA_21730 | -
UDP-N-acetylmuramate:NADP+ oxidoreductase | NADP + UDP-MurNAc ⇌ NADPH + H+ + UDP-N-acetylglucosamine enolpyruvate | cytosol | 1.1.1.158, 1.3.1.98 | ptx:ABW99_19535 | -
UDP-N-acetylmuramate:NADP+ oxidoreductase | UDP-MurNAc + NAD ⇌ NADH + H+ + UDP-N-acetylglucosamine enolpyruvate | cytosol | 1.1.1.158, 1.3.1.98 | ptx:ABW99_19535 | -
Udp-N-Acetylglucosamine Hydro-Lyase (Inverting; Udp-2-Acetamido-2,6-Dideoxy-Beta-L-Arabino-Hexos-4-Ulose-Forming) | UDP-N-acetylglucosamine → UDP-2-acetamido-2,6-dideoxy-beta-L-arabino-4-hexulose + H2O | cytosol | 4.2.1.115 | dal:Dalk_0626 or chq:AQ619_01090 | -
N-Acetyl-D-glucosamine-6-phosphate amidohydrolase | N-Acetyl-D-glucosamine 6-phosphate + H2O ⇌ Acetate + D-Glucosamine phosphate | cytosol | 3.5.1.25 | dpd:Deipe_2661 or kvl:KVU_0177 | -
D-Glucosamine-6-Phosphate Aminohydrolase (Ketol Isomerizing) | H2O + D-Glucosamine phosphate ⇌ NH3 + 6-O-phosphonato-beta-D-fructofuranose | cytosol | 3.5.99.6 | mey:TM49_12265 | -
Glucosamine-Phosphate N-Acetyltransferase | Acetyl-CoA + D-Glucosamine phosphate → CoA + H+ + N-Acetyl-D-glucosamine 6-phosphate | cytosol | 2.3.1.4 | nid:NPIRD3C_1736 | -
N-Acetylmuramate 6-Phosphate Hydro-Lyase (N-Acetyl-D-Glucosamine 6-Phosphate Forming) | 2-acetamido-3-O-[(1R)-1-carboxylatoethyl]-2-deoxy-6-O-phosphonato-beta-D-glucopyranose + H2O ⇌ D-Lactate + N-Acetyl-D-glucosamine 6-phosphate | cytosol | 4.2.1.126 | mico:GDR74_16900 | -
CDP-3,6-dideoxy-D-glucose 2-epimerase | CDPparatose ⇌ CDPtyvelose | cytosol | 5.1.3.10 | pcay:FRD00_19535 or ros:CTJ15_01330 | -
UDP-D-glucose oxidoreductase | UDP-glucose → UDP-4-oxo-6-deoxy-D-glucose + H2O | cytosol | 4.2.1.76 | tmo:TMO_0706 | -
rxn07474 | UDP-L-Ara4O + L-Glutamate ⇌ UDP-L-Ara4N + 2-Oxoglutarate | cytosol | 2.6.1.87, 2.6.1.92 | arg:QT11_C0001G0506 or azt:TSH58p_18065 | -
rxn04703 | UDP-N-acetyl-D-galactosamine + H2O + 2 NAD ⇌ UDP-N-acetyl-D-galactosaminuronic acid + 2 NADH + 3 H+ | cytosol | 1.1.1.- | ebs:ECTOBSL9_3077 | -
CDP-4-dehydro-3,6-dideoxy-D-glucose:NAD+ 3-oxydoreductase | CDP-4-dehydro-3,6-dideoxy-D-glucose + H2O + NAD ⇌ CDP-4-dehydro-6-deoxy-D-glucose + NADH + H+ | cytosol | 1.17.1.1 | chae:CH06BL_08480 | -
CDP-4-dehydro-3,6-dideoxy-D-glucose:NADP+ 3-oxydoreductase | H2O + NADP + CDP-4-dehydro-3,6-dideoxy-D-glucose ⇌ NADPH + H+ + CDP-4-dehydro-6-deoxy-D-glucose | cytosol | 1.17.1.1 | chae:CH06BL_08480 | -
acetyl-CoA:UDP-4-amino-4,6-dideoxy-N-acetyl-beta-L-altrosamine 4-N-acetyltransferase | UDP-2-acetamido-4-amino-2,4,6-trideoxy-beta-L-altrose + Acetyl-CoA → CoA + H+ + UDP-2,4-bis(acetamido)-2,4,6-trideoxy-beta-L-altropyranose | cytosol | 2.3.1.-, 2.3.1.202 | sli:Slin_4266 | -
UDP-2,4-bis(acetamido)-2,4,6-trideoxy-beta-L-altropyranose hydrolase | UDP-2,4-bis(acetamido)-2,4,6-trideoxy-beta-L-altropyranose + H2O ⇌ 2,4-Bis(acetamido)-2,4,6-trideoxy-beta-L-altropyranose + UDP | cytosol | 3.6.1.57 | chq:AQ619_13980 | -
phosphoenolpyruvate:2,4-bis(acetylamino)-2,4,6-trideoxy-beta-L-altropyranose transferase (phosphate-hydrolysing, 2,7-acetylamino-transfering, 2-carboxy-2-oxoethyl-forming) | H2O + Phosphoenolpyruvate + 2,4-Bis(acetamido)-2,4,6-trideoxy-beta-L-altropyranose → 5,7-Bis(acetylamino)-3,5,7,9-tetradeoxy-L-glycero-alpha-L-manno-2-nonulopyranosonic acid + Phosphate | cytosol | 2.5.1.97 | cste:H3L98_05395 | -
Protein-N(pai)-phosphohistidine:sugar N(pai)-phosphotransferase | N-Acetylmuramate + Protein N-pros-phosphohistidine ⇌ 2-acetamido-3-O-[(1R)-1-carboxylatoethyl]-2-deoxy-6-O-phosphonato-beta-D-glucopyranose + Protein histidine | cytosol | 2.7.1.69 | rpy:Y013_08670 | -
Udp-4-Deoxy-4-Formamido-L-Arabinose:Undecaprenyl-Phosphate 4-Deoxy-4-Formamido-L-Arabinosyltransferase | UDP-L-Ara4FN + H+ + Undecaprenylphosphate ⇌ Undecaprenyl phosphate alpha-L-Ara4FN + UDP | cytosol | 2.4.2.-, 2.7.8.30 | poh:DPM16_05705 | -
Udp-D-Xylose 4-Epimerase | UDP-L-arabinose ⇌ UDP-xylose | cytosol | 5.1.3.5 | alv:Alvin_1965 | -

Genes: aoz:HUE56_23750, rbar:AWN76_000305, aak:AA2016_0161, rmg:Rhom172_1941, abra:BN85314460, azt:TSH58p_22495, cprv:CYPRO_2013, pht:BLM14_01065, mesp:C1M53_21850, dpd:Deipe_2661, kvl:KVU_0177, brj:BKD03_02805, mop:Mesop_3034, lbo:LBWT_22030, mesw:A9K65_034115, masy:DPH57_12985, mey:TM49_12265, psim:KR76_13505, mpli:E1742_16830, kqi:F1D05_32425, rce:RC1_1653, svc:STVA_21730, ati:AL072_21330, agv:OJF2_18810, pcay:FRD00_19535, ros:CTJ15_01330, tmo:TMO_0706, chq:AQ619_13980, ptx:ABW99_19535, arg:QT11_C0001G0506, azt:TSH58p_18065, dal:Dalk_0626, chq:AQ619_01090, ebs:ECTOBSL9_3077, cste:H3L98_05395, chae:CH06BL_08480, sli:Slin_4266, rpy:Y013_08670, poh:DPM16_05705, alv:Alvin_1965, nid:NPIRD3C_1736, mico:GDR74_16900

Subsystem: Amino sugar and nucleotide sugar metabolism